ecModel of iML1515 (HanhanXioyoge/ECOMAP): Reactions with no subsystem (part 2 of 16)
Organism: Escherichia coli str. K-12 substr. MG1655
3793 reactions and 1259 genes.

183. 3-deoxy-D-arabino-heptulosonate 7-phosphate synthetase (arm)
   Phosphoenolpyruvate + D-Erythrose 4-phosphate + H2O → pmet_DDPA  (cytosol)
   Genes: aroG [b0754] or aroF [b2601] or aroH [b1704]

184. 3-deoxy-D-arabino-heptulosonate 7-phosphate synthetase (No1)
   pmet_DDPA + 2.2769e-06 prot_P0AB91 → Phosphate + 2-Dehydro-3-deoxy-D-arabino-heptonate 7-phosphate  (cytosol)
   Genes: aroG [b0754]

185. 3-dehydroquinate synthase (No1)
   2-Dehydro-3-deoxy-D-arabino-heptonate 7-phosphate + 1.1111e-08 prot_P07639 → Phosphate + 3-Dehydroquinate  (cytosol)
   Genes: aroB [b3389]

186. 3-dehydroquinate dehydratase, irreversible (No1)
   3-Dehydroquinate + 8.9606e-07 prot_P05194 → 3-Dehydroshikimate + H2O  (cytosol)
   Genes: aroD [b1693]

187. Shikimate dehydrogenase (No1)
   H+ + 3-Dehydroshikimate + NADPH + 8.4431e-07 prot_P15770 → Shikimate + NADP  (cytosol)
   Genes: aroE [b3281]

188. Shikimate kinase (arm)
   Shikimate + ATP → pmet_SHKK  (cytosol)
   Genes: aroK [b3390] or aroL [b0388]

189. Shikimate kinase (No1)
   pmet_SHKK + 7.9365e-06 prot_P0A6D7 → H+ + ADP + Shikimate 5-phosphate  (cytosol)
   Genes: aroK [b3390]

190. 3-phosphoshikimate 1-carboxyvinyltransferase (No1)
   Phosphoenolpyruvate + Shikimate 5-phosphate + 2.7778e-06 prot_P0A6D3 → Phosphate + 5-O-(1-Carboxyvinyl)-3-phosphoshikimate  (cytosol)
   Genes: aroA [b0908]

191. Chorismate synthase (No1)
   5-O-(1-Carboxyvinyl)-3-phosphoshikimate + 5.927e-06 prot_P12008 → Phosphate + Chorismate  (cytosol)
   Genes: aroC [b2329]

192. Anthranilate synthase (No1)
   Chorismate + L-Glutamine + 2.0129e-06 prot_P00895 + 2.0129e-06 prot_P00904 → H+ + L-Glutamate + Anthranilate + Pyruvate  (cytosol)
   Genes: trpD [b1263] and trpE [b1264]

193. Anthranilate phosphoribosyltransferase (No1)
   Anthranilate + 5-Phospho-alpha-D-ribose 1-diphosphate + 6.3131e-05 prot_P00904 → N-(5-Phospho-D-ribosyl)anthranilate + Diphosphate  (cytosol)
   Genes: trpD [b1263]

194. Phosphoribosylanthranilate isomerase (irreversible) (No1)
   N-(5-Phospho-D-ribosyl)anthranilate + 5.5556e-06 prot_P00909 → 1-(2-Carboxyphenylamino)-1-deoxy-D-ribulose 5-phosphate  (cytosol)
   Genes: trpC [b1262]

195. Indole-3-glycerol-phosphate synthase (No1)
   H+ + 1-(2-Carboxyphenylamino)-1-deoxy-D-ribulose 5-phosphate + 2.9869e-05 prot_P00909 → C'-(3-Indolyl)-glycerol 3-phosphate + H2O + CO2 CO2  (cytosol)
   Genes: trpC [b1262]

196. Tryptophan synthase (indoleglycerol phosphate) (No1)
   C'-(3-Indolyl)-glycerol 3-phosphate + 3.7711e-07 prot_P0A877 + 3.7711e-07 prot_P0A879 → Glyceraldehyde 3-phosphate + Indole  (cytosol)
   Genes: trpA [b1260] and trpB [b1261]

197. 1-deoxy-D-xylulose 5-phosphate synthase (No1)
   H+ + Glyceraldehyde 3-phosphate + Pyruvate + 0.00010684 prot_P77488 → 1-deoxy-D-xylulose 5-phosphate + CO2 CO2  (cytosol)
   Genes: dxs [b0420]

198. 1-deoxy-D-xylulose reductoisomerase (No1)
   H+ + 1-deoxy-D-xylulose 5-phosphate + NADPH + 7.3099e-06 prot_P45568 → 2-C-methyl-D-erythritol 4-phosphate + NADP  (cytosol)
   Genes: dxr [b0173]

199. 2-C-methyl-D-erythritol 4-phosphate cytidylyltransferase (No1)
   H+ + CTP + 2-C-methyl-D-erythritol 4-phosphate + 5.1345e-06 prot_Q46893 → 4-(cytidine 5'-diphospho)-2-C-methyl-D-erythritol + Diphosphate  (cytosol)
   Genes: ispD [b2747]

200. 4-(cytidine 5'-diphospho)-2-C-methyl-D-erythritol kinase (No1)
   4-(cytidine 5'-diphospho)-2-C-methyl-D-erythritol + ATP + 0.00037037 prot_P62615 → H+ + 2-phospho-4-(cytidine 5'-diphospho)-2-C-methyl-D-erythritol + ADP  (cytosol)
   Genes: ispE [b1208]

201. 2-C-methyl-D-erythritol 2,4-cyclodiphosphate synthase (No1)
   2-phospho-4-(cytidine 5'-diphospho)-2-C-methyl-D-erythritol + 0.00010288 prot_P62617 → 2-C-methyl-D-erythritol 2,4-cyclodiphosphate + CMP C9H12N3O8P  (cytosol)
   Genes: ispF [b2746]

202. 2C-methyl-D-erythritol 2,4 cyclodiphosphate dehydratase (arm)
   H+ + 2 Flavodoxin reduced + 2-C-methyl-D-erythritol 2,4-cyclodiphosphate → pmet_MECDPDH5  (cytosol)
   Genes: (ispG [b2515] and fldB [b2895]) or (ispG [b2515] and fldA [b0684])

203. 2C-methyl-D-erythritol 2,4 cyclodiphosphate dehydratase (No1)
   0.0020042 prot_P0ABY4 + pmet_MECDPDH5 + 0.0020042 prot_P62620 → H2O + 2 Flavodoxin semi oxidized + 1-hydroxy-2-methyl-2-(E)-butenyl 4-diphosphate  (cytosol)
   Genes: ispG [b2515] and fldB [b2895]

204. Pyruvate synthase (arm)
   2 Flavodoxin semi oxidized + Pyruvate + CoA → pmet_POR5  (cytosol)
   Genes: (ydbK [b1378] and fldA [b0684]) or (ydbK [b1378] and fldB [b2895])

205. Pyruvate synthase (No1)
   pmet_POR5 + 2.9551e-06 prot_P52647 + 2.9551e-06 prot_P61949 → H+ + 2 Flavodoxin reduced + Acetyl-CoA + CO2 CO2  (cytosol)
   Genes: ydbK [b1378] and fldA [b0684]

206. Malate synthase (arm)
   Acetyl-CoA + Glyoxylate + H2O → pmet_MALS  (cytosol)
   Genes: aceB [b4014] or glcB [b2976]

207. Malate synthase (No1)
   pmet_MALS + 5.775e-06 prot_P08997 → H+ + L-Malate + CoA  (cytosol)
   Genes: aceB [b4014]

208. Malic enzyme (NAD) (No1)
   NAD+ + L-Malate + 2.0668e-06 prot_P26616 → Pyruvate + NADH + CO2 CO2  (cytosol)
   Genes: maeA [b1479]

209. 2-aceto-2-hydroxybutanoate synthase (arm)
   H+ + 2-Oxobutanoate + Pyruvate → pmet_ACHBS  (cytosol)
   Genes: (ilvN [b3670] and ilvB [b3671]) or (ilvI [b0077] and ilvH [b0078])

210. 2-aceto-2-hydroxybutanoate synthase (No1)
   pmet_ACHBS + 3.9124e-06 prot_P08142 + 3.9124e-06 prot_P0ADF8 → (S)-2-Aceto-2-hydroxybutanoate + CO2 CO2  (cytosol)
   Genes: ilvN [b3670] and ilvB [b3671]

211. Ketol-acid reductoisomerase (2-Acetolactate) (No1)
   H+ + (S)-2-Aceto-2-hydroxybutanoate + NADPH + 1.06838e-05 prot_P05793 → NADP + (R)-2,3-Dihydroxy-3-methylpentanoate  (cytosol)
   Genes: ilvC [b3774]

212. Dihydroxy-acid dehydratase (2,3-dihydroxy-3-methylpentanoate) (No1)
   (R)-2,3-Dihydroxy-3-methylpentanoate + 2.1164e-06 prot_P05791 → H2O + (S)-3-Methyl-2-oxopentanoate  (cytosol)
   Genes: ilvD [b3771]

213. Isoleucine transaminase (reversible) (No1)
   L-Glutamate + (S)-3-Methyl-2-oxopentanoate + 1.8519e-06 prot_P0AB80 → 2-Oxoglutarate + L-Isoleucine  (cytosol)
   Genes: ilvE [b3770]

214. L-alanine transaminase (arm)
   2-Oxoglutarate + L-Alanine → pmet_ALATA_L  (cytosol)
   Genes: alaA [b2290] or alaC [b2379]

215. L-alanine transaminase (No1)
   pmet_ALATA_L + 0.00022222 prot_P0A959 → L-Glutamate + Pyruvate  (cytosol)
   Genes: alaA [b2290]

216. Leucine transaminase (irreversible) (arm)
   4-Methyl-2-oxopentanoate + L-Glutamate → pmet_LEUTAi  (cytosol)
   Genes: ilvE [b3770] or tyrB [b4054]

217. Leucine transaminase (irreversible) (No1)
   pmet_LEUTAi + 3.9683e-06 prot_P0AB80 → 2-Oxoglutarate + L-Leucine  (cytosol)
   Genes: ilvE [b3770]

218. Aspartate transaminase (arm)
   2-Oxoglutarate + L-Aspartate → pmet_ASPTA  (cytosol)
   Genes: aspC [b0928] or tyrB [b4054]

219. Aspartate transaminase (No1)
   pmet_ASPTA + 5.2411e-07 prot_P00509 → L-Glutamate + Oxaloacetate  (cytosol)
   Genes: aspC [b0928]

220. Glutamyl-tRNA synthetase (No1)
   ATP + L-Glutamate + TRNA (Glu) + 0.00012626 prot_P04805 → L-Glutamyl-tRNA(Glu) + Diphosphate + AMP C10H12N5O7P  (cytosol)
   Genes: gltX [b2400]

221. Glutamyl-tRNA reductase (No1)
   H+ + L-Glutamyl-tRNA(Glu) + NADPH + 0.0018519 prot_P0A6X1 → L-Glutamate 1-semialdehyde + NADP + TRNA (Glu)  (cytosol)
   Genes: hemA [b1210]

222. Glutamate-1-semialdehyde aminotransferase (No1)
   L-Glutamate 1-semialdehyde + 0.0002924 prot_P23893 → 5-Amino-4-oxopentanoate  (cytosol)
   Genes: hemL [b0154]

223. Porphobilinogen synthase (No1)
   2 5-Amino-4-oxopentanoate + 0.00011223 prot_P0ACB2 → H+ + 2 H2O + Porphobilinogen  (cytosol)
   Genes: hemB [b0369]

224. Hydroxymethylbilane synthase (No1)
   H2O + 4 Porphobilinogen + 0.0044444 prot_P06983 → 4 Ammonium + Hydroxymethylbilane  (cytosol)
   Genes: hemC [b3805]

225. Uroporphyrinogen-III synthase (No1)
   Hydroxymethylbilane + 5.5556e-07 prot_P09126 → Uroporphyrinogen III + H2O  (cytosol)
   Genes: hemD [b3804]

226. Uroporphyrinogen decarboxylase (uroporphyrinogen III) (No1)
   4 H+ + Uroporphyrinogen III + 0.00087627 prot_P29680 → Coproporphyrinogen III + 4 CO2 CO2  (cytosol)
   Genes: hemE [b3997]

227. Coproporphyrinogen oxidase (O2 required) (No1)
   2 H+ + O2 + Coproporphyrinogen III + 0.01634 prot_P36553 → 2 H2O + Protoporphyrinogen IX + 2 CO2 CO2  (cytosol)
   Genes: hemF [b2436]

228. Protoporphyrinogen oxidase (aerobic) (No1)
   1.5 O2 + Protoporphyrinogen IX + 0.00095129 prot_P0ACB4 → Protoporphyrin + 3 H2O  (cytosol)
   Genes: hemG [b3850]

229. Ferrochelatase (arm)
   Protoporphyrin + Fe2+ → pmet_FCLT  (cytosol)
   Genes: yfeX [b2431] or hemH [b0475] or efeB [b1019]

230. Ferrochelatase (No1)
   pmet_FCLT + 1.0684e-08 prot_P76536 → 2 H+ + Protoheme  (cytosol)
   Genes: yfeX [b2431]

231. Heme O synthase (No1)
   Farnesyl diphosphate + H2O + Protoheme + 0.00011111 prot_P0AEA5 → Diphosphate + Heme O C49H56FeN4O5  (cytosol)
   Genes: cyoE [b0428]

232. Protoheme transport via ABC system (periplasm) (No1)
   ATP [cytosol] + H2O [cytosol] + Protoheme [cytosol] + 9.7466e-07 prot_P0ABL8 [cytosol] + 9.7466e-07 prot_P0ABM1 [cytosol] + 9.7466e-07 prot_P0ABM5 [cytosol] + 9.7466e-07 prot_P33931 [cytosol] + 9.7466e-07 prot_P69490 [cytosol] → H+ [cytosol] + Protoheme [periplasm] + ADP [cytosol] + Phosphate [cytosol]
   Genes: ccmB [b2200] and ccmC [b2199] and ccmD [b2198] and ccmE [b2197] and ccmA [b2201]

233. Ferrochelatase (No2)
   pmet_FCLT + 0.00092593 prot_P23871 → 2 H+ + Protoheme  (cytosol)
   Genes: hemH [b0475]

234. Ferrochelatase (No3)
   pmet_FCLT + 1.0684e-08 prot_P31545 → 2 H+ + Protoheme  (cytosol)
   Genes: efeB [b1019]

235. Protoporphyrinogen oxidase (anaerobic) (No1)
   3 Fumarate + Protoporphyrinogen IX + 0.00095129 prot_P0ACB4 → Protoporphyrin + 3 Succinate  (cytosol)
   Genes: hemG [b3850]

236. Propanoyl-CoA: succinate CoA-transferase (No1)
   Propanoyl-CoA + Succinate + 3.9179e-06 prot_P52043 → Propionate (n-C3:0) + Succinyl-CoA  (cytosol)
   Genes: scpC [b2920]

237. Acetate-CoA ligase (ADP-forming) (arm)
   ATP + Propionate (n-C3:0) + CoA → pmet_ACCOAL  (cytosol)
   Genes: acs [b4069] or prpE [b0335]

238. Acetate-CoA ligase (ADP-forming) (No1)
   2.7612e-06 prot_P27550 + pmet_ACCOAL → ADP + Phosphate + Propanoyl-CoA  (cytosol)
   Genes: acs [b4069]

239. Phosphate acetyltransferase (No1)
   Phosphate + Propanoyl-CoA + 1.8519e-07 prot_P0A9M8 → Propanoyl phosphate + CoA  (cytosol)
   Genes: pta [b2297]

240. Propionate kinase (No1)
   Propanoyl phosphate + ADP + 3.3527e-06 prot_P11868 → ATP + Propionate (n-C3:0)  (cytosol)
   Genes: tdcD [b3115]

241. Propionate kinase (reversible) (No1)
   ATP + Propionate (n-C3:0) + 2.3148e-06 prot_P11868 → Propanoyl phosphate + ADP  (cytosol)
   Genes: tdcD [b3115]

242. 2-methylcitrate synthase (No1)
   Propanoyl-CoA + H2O + Oxaloacetate + 3.4294e-06 prot_P31660 → H+ + 2-Methylcitrate + CoA  (cytosol)
   Genes: prpC [b0333]

243. 2-methylcitrate dehydratase (No1)
   2-Methylcitrate + 8.9969e-05 prot_P77243 → Cis-2-Methylaconitate + H2O  (cytosol)
   Genes: prpD [b0334]

244. 2-methylisocitrate dehydratase (No1)
   Cis-2-Methylaconitate + H2O + 8.9969e-05 prot_P36683 → Methylisocitrate  (cytosol)
   Genes: acnB [b0118]

245. Methylisocitrate lyase (No1)
   Methylisocitrate + 1.462e-05 prot_P77541 → Succinate + Pyruvate  (cytosol)
   Genes: prpB [b0331]

246. Acetolactate synthase (arm)
   H+ + 2 Pyruvate → pmet_ACLS  (cytosol)
   Genes: (ilvI [b0077] and ilvH [b0078]) or (ilvN [b3670] and ilvB [b3671])

247. Acetolactate synthase (No1)
   7.8247e-06 prot_P00893 + 7.8247e-06 prot_P00894 + pmet_ACLS → (S)-2-Acetolactate + CO2 CO2  (cytosol)
   Genes: ilvI [b0077] and ilvH [b0078]

248. Ketol-acid reductoisomerase (2,3-dihydroxy-3-methylbutanoate) (reversible) (No1)
   H+ + (S)-2-Acetolactate + NADPH + 1.06838e-05 prot_P05793 → (R)-2,3-Dihydroxy-3-methylbutanoate + NADP  (cytosol)
   Genes: ilvC [b3774]

249. Dihydroxy-acid dehydratase (2,3-dihydroxy-3-methylbutanoate) (No1)
   (R)-2,3-Dihydroxy-3-methylbutanoate + 2.1164e-06 prot_P05791 → 3-Methyl-2-oxobutanoate + H2O  (cytosol)
   Genes: ilvD [b3771]

250. 2-isopropylmalate synthase (No1)
   Acetyl-CoA + 3-Methyl-2-oxobutanoate + H2O + 2.1368e-05 prot_P09151 → H+ + 3-Carboxy-3-hydroxy-4-methylpentanoate + CoA  (cytosol)
   Genes: leuA [b0074]

251. 2-isopropylmalate hydratase (reversible) (No1)
   3-Carboxy-3-hydroxy-4-methylpentanoate + 3.4875e-09 prot_P0A6A6 + 3.4875e-09 prot_P30126 → H2O + 2-Isopropylmaleate  (cytosol)
   Genes: leuD [b0071] and leuC [b0072]

252. 2-isopropylmalate hydratase (No1)
   H2O + 2-Isopropylmaleate + 3.4875e-09 prot_P0A6A6 + 3.4875e-09 prot_P30126 → 3-Carboxy-3-hydroxy-4-methylpentanoate  (cytosol)
   Genes: leuD [b0071] and leuC [b0072]

253. 3-isopropylmalate dehydratase (reversible) (No1)
   H2O + 2-Isopropylmaleate + 3.4875e-09 prot_P0A6A6 + 3.4875e-09 prot_P30126 → 3-Carboxy-2-hydroxy-4-methylpentanoate  (cytosol)
   Genes: leuD [b0071] and leuC [b0072]

254. 3-isopropylmalate dehydrogenase (arm)
   NAD+ + 3-Carboxy-2-hydroxy-4-methylpentanoate → pmet_IPMD  (cytosol)
   Genes: leuB [b0073] or dmlA [b1800]

255. 3-isopropylmalate dehydrogenase (No1)
   pmet_IPMD + 4.0258e-06 prot_P30125 → H+ + 3-Carboxy-4-methyl-2-oxopentanoate + NADH  (cytosol)
   Genes: leuB [b0073]

256. 3-isopropylmalate dehydrogenase (No2)
   pmet_IPMD + 4.9942e-06 prot_P76251 → H+ + 3-Carboxy-4-methyl-2-oxopentanoate + NADH  (cytosol)
   Genes: dmlA [b1800]

257. 3-isopropylmalate dehydratase (No1)
   3-Carboxy-2-hydroxy-4-methylpentanoate + 3.4875e-09 prot_P0A6A6 + 3.4875e-09 prot_P30126 → H2O + 2-Isopropylmaleate  (cytosol)
   Genes: leuD [b0071] and leuC [b0072]

258. Valine-pyruvate aminotransferase (No1)
   3-Methyl-2-oxobutanoate + L-Alanine + 2.9869e-05 prot_P09053 → L-Valine + Pyruvate  (cytosol)
   Genes: avtA [b3572]

259. Phosphoenolpyruvate synthase (No1)
   ATP + H2O + Pyruvate + 1.7693e-07 prot_P23538 → Phosphoenolpyruvate + 2 H+ + Phosphate + AMP C10H12N5O7P  (cytosol)
   Genes: ppsA [b1702]

260. Pyruvate kinase (arm)
   Phosphoenolpyruvate + H+ + ADP → pmet_PYK  (cytosol)
   Genes: pykA [b1854] or pykF [b1676]

261. Pyruvate kinase (No1)
   pmet_PYK + 8.6697e-08 prot_P21599 → ATP + Pyruvate  (cytosol)
   Genes: pykA [b1854]

262. Pyruvate formate lyase (arm)
   Pyruvate + CoA → pmet_PFL  (cytosol)
   Genes: (pflD [b3951] and pflC [b3952]) or (pflA [b0902] and pflB [b0903]) or (pflA [b0902] and tdcE [b3114]) or (pflB [b0903] and pflA [b0902] and grcA [b2579])

263. Pyruvate formate lyase (No1)
   pmet_PFL + 2.1701e-05 prot_P32674 + 2.1701e-05 prot_P32675 → Acetyl-CoA + Formate  (cytosol)
   Genes: pflD [b3951] and pflC [b3952]

264. Serine O-acetyltransferase (No1)
   L-Serine + Acetyl-CoA + 1.38889e-06 prot_P0A9D4 → O-Acetyl-L-serine + CoA  (cytosol)
   Genes: cysE [b3607]

265. Cysteine synthase (arm)
   Hydrogen sulfide + O-Acetyl-L-serine → pmet_CYSS  (cytosol)
   Genes: cysM [b2421] or cysK [b2414]

266. Cysteine synthase (No1)
   pmet_CYSS + 1.1574e-05 prot_P16703 → H+ + Acetate + L-Cysteine  (cytosol)
   Genes: cysM [b2421]

267. Cysteine Desulfhydrase (arm)
   L-Cysteine + H2O → pmet_CYSDS  (cytosol)
   Genes: metC [b3008] or tnaA [b3708]

268. Cysteine Desulfhydrase (No1)
   pmet_CYSDS + 2.3148e-05 prot_P06721 → Hydrogen sulfide + Ammonium + Pyruvate  (cytosol)
   Genes: metC [b3008]

269. Pyruvate oxidase (No1)
   H2O + Ubiquinone-8 + Pyruvate + 1.6633e-06 prot_P07003 → Acetate + Ubiquinol-8 + CO2 CO2  (cytosol)
   Genes: poxB [b0871]

270. Dihydrodipicolinate synthase (No1)
   L-Aspartate 4-semialdehyde + Pyruvate + 2.2401e-06 prot_P0A6L2 → H+ + 2 H2O + 2,3-Dihydrodipicolinate  (cytosol)
   Genes: dapA [b2478]

271. Dihydrodipicolinate reductase (NADPH) (No1)
   H+ + NADPH + 2,3-Dihydrodipicolinate + 1.462e-05 prot_P04036 → NADP + 2,3,4,5-Tetrahydrodipicolinate  (cytosol)
   Genes: dapB [b0031]

272. Tetrahydrodipicolinate succinylase (No1)
   H2O + 2,3,4,5-Tetrahydrodipicolinate + Succinyl-CoA + 6.43e-06 prot_P0A9D8 → N-Succinyl-2-L-amino-6-oxoheptanedioate + CoA  (cytosol)
   Genes: dapD [b0166]

273. Succinyldiaminopimelate transaminase (reversible) (arm)
   L-Glutamate + N-Succinyl-2-L-amino-6-oxoheptanedioate → pmet_SDPTA_REV  (cytosol)
   Genes: gabT [b2662] or puuE [b1302] or argD [b3359] or astC [b1748] or serC [b0907]

274. Succinyldiaminopimelate transaminase (reversible) (No1)
   5.8603e-06 prot_P22256 + pmet_SDPTA_REV → 2-Oxoglutarate + N-Succinyl-LL-2,6-diaminoheptanedioate  (cytosol)
   Genes: gabT [b2662]

275. Putrescine Transaminase (No1)
   2-Oxoglutarate + Putrescine + 1.4269e-05 prot_P42588 → 4-Aminobutanal + L-Glutamate  (cytosol)
   Genes: patA [b3073]

276. Aminobutyraldehyde dehydrogenase (No1)
   NAD+ + 4-Aminobutanal + H2O + 3.6075e-05 prot_P77674 → 2 H+ + 4-Aminobutanoate + NADH  (cytosol)
   Genes: patD [b1444]

277. 4-aminobutyrate transaminase (arm)
   2-Oxoglutarate + 4-Aminobutanoate → pmet_ABTA  (cytosol)
   Genes: gabT [b2662] or puuE [b1302]

278. 4-aminobutyrate transaminase (No1)
   pmet_ABTA + 5.8603e-06 prot_P22256 → L-Glutamate + Succinic semialdehyde  (cytosol)
   Genes: gabT [b2662]

279. O-Phospho-4-hydroxy-L-threonine:2-oxoglutarate aminotransferase (No1)
   2-Oxo-3-hydroxy-4-phosphobutanoate + L-Glutamate + 0.00011156 prot_P23721 → 2-Oxoglutarate + O-Phospho-4-hydroxy-L-threonine  (cytosol)
   Genes: serC [b0907]

280. Isoleucine transaminase (No1)
   2-Oxoglutarate + L-Isoleucine + 5.787e-06 prot_P0AB80 → L-Glutamate + (S)-3-Methyl-2-oxopentanoate  (cytosol)
   Genes: ilvE [b3770]

281. Phosphoserine transaminase (No1)
   L-Glutamate + 3-Phosphohydroxypyruvate + 0.00011156 prot_P23721 → 2-Oxoglutarate + O-Phospho-L-serine  (cytosol)
   Genes: serC [b0907]

282. Valine transaminase (No1)
   2-Oxoglutarate + L-Valine + 1.462e-05 prot_P0AB80 → 3-Methyl-2-oxobutanoate + L-Glutamate  (cytosol)
   Genes: ilvE [b3770]

283. Valine transaminase (reversible) (No1)
   3-Methyl-2-oxobutanoate + L-Glutamate + 1.8519e-06 prot_P0AB80 → 2-Oxoglutarate + L-Valine  (cytosol)
   Genes: ilvE [b3770]

284. Succinyldiaminopimelate transaminase (arm)
   2-Oxoglutarate + N-Succinyl-LL-2,6-diaminoheptanedioate → pmet_SDPTA  (cytosol)
   Genes: gabT [b2662] or puuE [b1302] or argD [b3359] or astC [b1748] or serC [b0907]

285. Succinyldiaminopimelate transaminase (No1)
   5.8603e-06 prot_P22256 + pmet_SDPTA → L-Glutamate + N-Succinyl-2-L-amino-6-oxoheptanedioate  (cytosol)
   Genes: gabT [b2662]

286. Glutamate 5-kinase (No1)
   ATP + L-Glutamate + 1.5648e-05 prot_P0A7B5 → ADP + L-Glutamate 5-phosphate  (cytosol)
   Genes: proB [b0242]

287. Glutamate-5-semialdehyde dehydrogenase (No1)
   H+ + NADPH + L-Glutamate 5-phosphate + 3.1271e-06 prot_P07004 → Phosphate + NADP + L-Glutamate 5-semialdehyde  (cytosol)
   Genes: proA [b0243]

288. Gamma-glutamylcysteine synthetase (No1)
   L-Cysteine + ATP + L-Glutamate + 5.9228e-06 prot_P0A6W9 → H+ + ADP + Phosphate + Gamma-L-Glutamyl-L-cysteine  (cytosol)
   Genes: gshA [b2688]

289. Glutathione synthetase (No1)
   ATP + Glycine + Gamma-L-Glutamyl-L-cysteine + 5.0505e-06 prot_P04425 → H+ + Reduced glutathione + ADP + Phosphate  (cytosol)
   Genes: gshB [b2947]

290. Glutaredoxin reductase, EC 1.8.4.2
   2 Reduced glutathione + Glutaredoxin (oxidized) → Glutaredoxin (reduced) + Oxidized glutathione  (cytosol)
   Genes: grxD [b1654] or grxB [b1064] or grxC [b3610] or grxA [b0849]

291. Ribonucleoside-diphosphate reductase (CDP) (glutaredoxin) (arm)
   Glutaredoxin (reduced) + CDP C9H12N3O11P2 → pmet_RNDR3b  (cytosol)
   Genes: (nrdF [b2676] and nrdE [b2675] and grxB [b1064]) or (grxA [b0849] and nrdF [b2676] and nrdE [b2675]) or (nrdF [b2676] and nrdE [b2675] and grxC [b3610]) or (nrdF [b2676] and nrdE [b2675] and grxD [b1654])

292. Ribonucleoside-diphosphate reductase (CDP) (glutaredoxin) (No1)
   pmet_RNDR3b + 2.1533e-05 prot_P0AC59 + 2.1533e-05 prot_P37146 + 2.1533e-05 prot_P39452 → H2O + DCDP C9H12N3O10P2 + Glutaredoxin (oxidized)  (cytosol)
   Genes: nrdF [b2676] and nrdE [b2675] and grxB [b1064]

293. Ribonucleoside-diphosphate reductase (CDP) (glutaredoxin) (No2)
   pmet_RNDR3b + 2.1533e-05 prot_P37146 + 2.1533e-05 prot_P39452 + 2.1533e-05 prot_P68688 → H2O + DCDP C9H12N3O10P2 + Glutaredoxin (oxidized)  (cytosol)
   Genes: grxA [b0849] and nrdF [b2676] and nrdE [b2675]

294. Ribonucleoside-diphosphate reductase (CDP) (glutaredoxin) (No3)
   pmet_RNDR3b + 2.1533e-05 prot_P37146 + 2.1533e-05 prot_P39452 + 2.1533e-05 prot_P0AC62 → H2O + DCDP C9H12N3O10P2 + Glutaredoxin (oxidized)  (cytosol)
   Genes: nrdF [b2676] and nrdE [b2675] and grxC [b3610]

295. Ribonucleoside-diphosphate reductase (CDP) (glutaredoxin) (No4)
   pmet_RNDR3b + 2.1533e-05 prot_P37146 + 2.1533e-05 prot_P39452 + 2.1533e-05 prot_P0AC69 → H2O + DCDP C9H12N3O10P2 + Glutaredoxin (oxidized)  (cytosol)
   Genes: nrdF [b2676] and nrdE [b2675] and grxD [b1654]

296. Ribonucleoside-diphosphate reductase (UDP) (glutaredoxin) (arm)
   Glutaredoxin (reduced) + UDP C9H11N2O12P2 → pmet_RNDR4b  (cytosol)
   Genes: (nrdF [b2676] and nrdE [b2675] and grxD [b1654]) or (grxA [b0849] and nrdF [b2676] and nrdE [b2675]) or (nrdF [b2676] and nrdE [b2675] and grxC [b3610]) or (nrdF [b2676] and nrdE [b2675] and grxB [b1064])

297. Ribonucleoside-diphosphate reductase (UDP) (glutaredoxin) (No1)
   2.1533e-05 prot_P37146 + 2.1533e-05 prot_P39452 + 2.1533e-05 prot_P0AC69 + pmet_RNDR4b → DUDP C9H11N2O11P2 + H2O + Glutaredoxin (oxidized)  (cytosol)
   Genes: nrdF [b2676] and nrdE [b2675] and grxD [b1654]

298. Nucleoside-diphosphate kinase (ATP:dUDP) (arm)
   ATP + DUDP C9H11N2O11P2 → pmet_NDPK6  (cytosol)
   Genes: adk [b0474] or ndk [b2518]

299. Nucleoside-diphosphate kinase (ATP:dUDP) (No1)
   8.547e-07 prot_P69441 + pmet_NDPK6 → DUTP C9H11N2O14P3 + ADP  (cytosol)
   Genes: adk [b0474]

300. DUTP diphosphatase (arm)
   DUTP C9H11N2O14P3 + H2O → pmet_DUTPDP  (cytosol)
   Genes: dut [b3640] or nudI [b2251]

301. DUTP diphosphatase (No1)
   pmet_DUTPDP + 4.7646e-06 prot_P06968 → H+ + Diphosphate + DUMP C9H11N2O8P  (cytosol)
   Genes: dut [b3640]

302. 5'-nucleotidase (dUMP) (arm)
   H2O + DUMP C9H11N2O8P → pmet_NTD1  (cytosol)
   Genes: yfbR [b2291] or umpG [b2744] or yjjG [b4374] or yfdR [b2361]

303. 5'-nucleotidase (dUMP) (No1)
   0.00049603 prot_P76491 + pmet_NTD1 → Deoxyuridine + Phosphate  (cytosol)
   Genes: yfbR [b2291]

304. 5'-nucleotidase (dUMP) (No2)
   3.6695e-07 prot_P0A840 + pmet_NTD1 → Deoxyuridine + Phosphate  (cytosol)
   Genes: umpG [b2744]

305. 5'-nucleotidase (dUMP) (No3)
   3.6695e-07 prot_P0A8Y1 + pmet_NTD1 → Deoxyuridine + Phosphate  (cytosol)
   Genes: yjjG [b4374]

306. 5'-nucleotidase (dUMP) (No4)
   3.6695e-07 prot_P76514 + pmet_NTD1 → Deoxyuridine + Phosphate  (cytosol)
   Genes: yfdR [b2361]

307. DUTP diphosphatase (No2)
   1.8618e-07 prot_P52006 + pmet_DUTPDP → H+ + Diphosphate + DUMP C9H11N2O8P  (cytosol)
   Genes: nudI [b2251]

308. Nucleoside-diphosphate kinase (ATP:dUDP) (reversible) (arm)
   DUTP C9H11N2O14P3 + ADP → pmet_NDPK6_REV  (cytosol)
   Genes: adk [b0474] or ndk [b2518]

309. Nucleoside-diphosphate kinase (ATP:dUDP) (reversible) (No1)
   3.5476e-07 prot_P69441 + pmet_NDPK6_REV → ATP + DUDP C9H11N2O11P2  (cytosol)
   Genes: adk [b0474]

310. Nucleoside-diphosphate kinase (ATP:dUDP) (reversible) (No2)
   1.0522e-06 prot_P0A763 + pmet_NDPK6_REV → ATP + DUDP C9H11N2O11P2  (cytosol)
   Genes: ndk [b2518]

311. Nucleoside-diphosphate kinase (ATP:dUDP) (No2)
   1.0522e-06 prot_P0A763 + pmet_NDPK6 → DUTP C9H11N2O14P3 + ADP  (cytosol)
   Genes: ndk [b2518]

312. Ribonucleoside-diphosphate reductase (UDP) (glutaredoxin) (No2)
   2.1533e-05 prot_P37146 + 2.1533e-05 prot_P39452 + 2.1533e-05 prot_P68688 + pmet_RNDR4b → DUDP C9H11N2O11P2 + H2O + Glutaredoxin (oxidized)  (cytosol)
   Genes: grxA [b0849] and nrdF [b2676] and nrdE [b2675]

313. Ribonucleoside-diphosphate reductase (UDP) (glutaredoxin) (No3)
   2.1533e-05 prot_P37146 + 2.1533e-05 prot_P39452 + 2.1533e-05 prot_P0AC62 + pmet_RNDR4b → DUDP C9H11N2O11P2 + H2O + Glutaredoxin (oxidized)  (cytosol)
   Genes: nrdF [b2676] and nrdE [b2675] and grxC [b3610]

314. Ribonucleoside-diphosphate reductase (UDP) (glutaredoxin) (No4)
   2.1533e-05 prot_P0AC59 + 2.1533e-05 prot_P37146 + 2.1533e-05 prot_P39452 + pmet_RNDR4b → DUDP C9H11N2O11P2 + H2O + Glutaredoxin (oxidized)  (cytosol)
   Genes: nrdF [b2676] and nrdE [b2675] and grxB [b1064]

315. Phosphoadenylyl-sulfate reductase (glutaredoxin) (arm)
   3'-Phosphoadenylyl sulfate + Glutaredoxin (reduced) → pmet_PAPSR2  (cytosol)
   Genes: (grxB [b1064] and cysH [b2762]) or (grxC [b3610] and cysH [b2762]) or (grxA [b0849] and cysH [b2762]) or (grxD [b1654] and cysH [b2762])

316. Phosphoadenylyl-sulfate reductase (glutaredoxin) (No1)
   0.00082919 prot_P17854 + 0.00082919 prot_P0AC59 + pmet_PAPSR2 → 2 H+ + Sulfite + Adenosine 3',5'-bisphosphate + Glutaredoxin (oxidized)  (cytosol)
   Genes: grxB [b1064] and cysH [b2762]

317. 3',5'-bisphosphate nucleotidase (No1)
   Adenosine 3',5'-bisphosphate + H2O + 2.4366e-05 prot_P22255 → Phosphate + AMP C10H12N5O7P  (cytosol)
   Genes: cysQ [b4214]

318. Sulfite reductase (NADPH2) (No1)
   5 H+ + Sulfite + 3 NADPH + 1.7806e-06 prot_P17846 + 1.7806e-06 prot_P38038 → Hydrogen sulfide + 3 NADP + 3 H2O  (cytosol)
   Genes: cysJ [b2764] and cysI [b2763]

319. Phosphoadenylyl-sulfate reductase (glutaredoxin) (No2)
   0.00082919 prot_P17854 + 0.00082919 prot_P0AC62 + pmet_PAPSR2 → 2 H+ + Sulfite + Adenosine 3',5'-bisphosphate + Glutaredoxin (oxidized)  (cytosol)
   Genes: grxC [b3610] and cysH [b2762]

320. Phosphoadenylyl-sulfate reductase (glutaredoxin) (No3)
   0.00082919 prot_P17854 + 0.00082919 prot_P68688 + pmet_PAPSR2 → 2 H+ + Sulfite + Adenosine 3',5'-bisphosphate + Glutaredoxin (oxidized)  (cytosol)
   Genes: grxA [b0849] and cysH [b2762]

321. Phosphoadenylyl-sulfate reductase (glutaredoxin) (No4)
   0.00082919 prot_P17854 + 0.00082919 prot_P0AC69 + pmet_PAPSR2 → 2 H+ + Sulfite + Adenosine 3',5'-bisphosphate + Glutaredoxin (oxidized)  (cytosol)
   Genes: grxD [b1654] and cysH [b2762]

322. Ribonucleoside-diphosphate reductase (ADP) (glutaredoxin) (arm)
   ADP + Glutaredoxin (reduced) → pmet_RNDR1b  (cytosol)
   Genes: (grxA [b0849] and nrdF [b2676] and nrdE [b2675]) or (nrdF [b2676] and nrdE [b2675] and grxB [b1064]) or (nrdF [b2676] and nrdE [b2675] and grxC [b3610]) or (nrdF [b2676] and nrdE [b2675] and grxD [b1654])

323. Ribonucleoside-diphosphate reductase (ADP) (glutaredoxin) (No1)
   2.1533e-05 prot_P37146 + 2.1533e-05 prot_P39452 + 2.1533e-05 prot_P68688 + pmet_RNDR1b → DADP C10H12N5O9P2 + H2O + Glutaredoxin (oxidized)  (cytosol)
   Genes: grxA [b0849] and nrdF [b2676] and nrdE [b2675]

324. Nucleoside-diphosphate kinase (ATP:dADP) (arm)
   DADP C10H12N5O9P2 + ATP → pmet_NDPK8  (cytosol)
   Genes: adk [b0474] or ndk [b2518]

325. Nucleoside-diphosphate kinase (ATP:dADP) (No1)
   8.547e-07 prot_P69441 + pmet_NDPK8 → ADP + DATP  (cytosol)
   Genes: adk [b0474]

326. Nucleoside triphosphate pyrophosphorylase (datp) (arm)
   DATP + H2O → pmet_NTPP5  (cytosol)
   Genes: nudB [b1865] or mazG [b2781]

327. Nucleoside triphosphate pyrophosphorylase (datp) (No1)
   6.0518e-05 prot_P0AFC0 + pmet_NTPP5 → H+ + Diphosphate + DAMP C10H12N5O6P  (cytosol)
   Genes: nudB [b1865]

328. 5'-nucleotidase (dAMP) (arm)
   H2O + DAMP C10H12N5O6P → pmet_NTD6  (cytosol)
   Genes: yfbR [b2291] or umpG [b2744] or yfdR [b2361]

329. 5'-nucleotidase (dAMP) (No1)
   0.00049603 prot_P76491 + pmet_NTD6 → Phosphate + Deoxyadenosine  (cytosol)
   Genes: yfbR [b2291]

330. Purine-nucleoside phosphorylase (Deoxyadenosine) (No1)
   Phosphate + Deoxyadenosine + 2.648e-06 prot_P0ABP8 → 2-Deoxy-D-ribose 1-phosphate + Adenine  (cytosol)
   Genes: deoD [b4384]

331. Purine-nucleoside phosphorylase (Deoxyinosine) (reversible) (arm)
   2-Deoxy-D-ribose 1-phosphate + Hypoxanthine → pmet_PUNP6_REV  (cytosol)
   Genes: deoD [b4384] or xapA [b2407]

332. Purine-nucleoside phosphorylase (Deoxyinosine) (reversible) (No1)
   2.1872e-06 prot_P0ABP8 + pmet_PUNP6_REV → Phosphate + Deoxyinosine  (cytosol)
   Genes: deoD [b4384]

333. Purine-nucleoside phosphorylase (Deoxyinosine) (arm)
   Phosphate + Deoxyinosine → pmet_PUNP6  (cytosol)
   Genes: deoD [b4384] or xapA [b2407]

334. Purine-nucleoside phosphorylase (Deoxyinosine) (No1)
   2.648e-06 prot_P0ABP8 + pmet_PUNP6 → 2-Deoxy-D-ribose 1-phosphate + Hypoxanthine  (cytosol)
   Genes: deoD [b4384]

335. Purine-nucleoside phosphorylase (Deoxyadenosine) (reversible) (No1)
   2-Deoxy-D-ribose 1-phosphate + Adenine + 4.4803e-08 prot_P0ABP8 → Phosphate + Deoxyadenosine  (cytosol)
   Genes: deoD [b4384]

336. Deoxyadenosine deaminase (No1)
   H+ + Deoxyadenosine + H2O + 2.4155e-05 prot_P22333 → Ammonium + Deoxyinosine  (cytosol)
   Genes: add [b1623]

337. Purine-nucleoside phosphorylase (Deoxyguanosine) (reversible) (arm)
   2-Deoxy-D-ribose 1-phosphate + Guanine → pmet_PUNP4_REV  (cytosol)
   Genes: xapA [b2407] or deoD [b4384]

338. Purine-nucleoside phosphorylase (Deoxyguanosine) (reversible) (No1)
   1.7581e-06 prot_P45563 + pmet_PUNP4_REV → Phosphate + Deoxyguanosine  (cytosol)
   Genes: xapA [b2407]

339. Purine-nucleoside phosphorylase (Deoxyguanosine) (arm)
   Phosphate + Deoxyguanosine → pmet_PUNP4  (cytosol)
   Genes: xapA [b2407] or deoD [b4384]

340. Purine-nucleoside phosphorylase (Deoxyguanosine) (No1)
   2.648e-06 prot_P45563 + pmet_PUNP4 → 2-Deoxy-D-ribose 1-phosphate + Guanine  (cytosol)
   Genes: xapA [b2407]

341. Guanine deaminase (No1)
   H+ + Guanine + H2O + 4.2801e-07 prot_P76641 → Xanthine + Ammonium  (cytosol)
   Genes: guaD [b2883]

342. Xanthine phosphoribosyltransferase (No1)
   Xanthine + 5-Phospho-alpha-D-ribose 1-diphosphate + 1.8519e-06 prot_P0A9M5 → Diphosphate + Xanthosine 5'-phosphate  (cytosol)
   Genes: gpt [b0238]

343. GMP synthase (No1)
   ATP + L-Glutamine + Xanthosine 5'-phosphate + H2O + 9.1075e-05 prot_P04079 → 2 H+ + Diphosphate + L-Glutamate + GMP C10H12N5O8P + AMP C10H12N5O7P  (cytosol)
   Genes: guaA [b2507]

344. DTDP-4-amino-4,6-dideoxy-D-glucose transaminase (No1)
   DTDP-4-dehydro-6-deoxy-D-glucose + L-Glutamate + 0.00073099 prot_P27833 → 2-Oxoglutarate + DTDP-4-amino-4,6-dideoxy-D-galactose  (cytosol)
   Genes: wecE [b3791]

345. 2-Oxogluterate dehydrogenase (No1)
   2-Oxoglutarate + NAD+ + CoA + 5.4897e-07 prot_P0A9P0 + 5.4897e-07 prot_P0AFG3 + 5.4897e-07 prot_P0AFG6 → NADH + CO2 CO2 + Succinyl-CoA  (cytosol)
   Genes: lpd [b0116] and sucB [b0727] and sucA [b0726]

346. Arginine succinyltransferase (No1)
   L-Arginine + Succinyl-CoA + 7.5648e-06 prot_P0AE37 → H+ + N2-Succinyl-L-arginine + CoA  (cytosol)
   Genes: astA [b1747]

347. Succinylarginine dihydrolase (No1)
   2 H+ + 2 H2O + N2-Succinyl-L-arginine + 8.6806e-05 prot_P76216 → N2-Succinyl-L-ornithine + 2 Ammonium + CO2 CO2  (cytosol)
   Genes: astB [b1745]

348. Succinylornithine transaminase (No1)
   2-Oxoglutarate + N2-Succinyl-L-ornithine + 9.2593e-05 prot_P77581 → N2-Succinyl-L-glutamate 5-semialdehyde + L-Glutamate  (cytosol)
   Genes: astC [b1748]

349. Glutamate Decarboxylase (arm)
   H+ + L-Glutamate → pmet_GLUDC  (cytosol)
   Genes: gadA [b3517] or gadB [b1493]

350. Glutamate Decarboxylase (No1)
   pmet_GLUDC + 4.6874e-06 prot_P69908 → 4-Aminobutanoate + CO2 CO2  (cytosol)
   Genes: gadA [b3517]

351. Glutamate Decarboxylase (No2)
   pmet_GLUDC + 4.6874e-06 prot_P69910 → 4-Aminobutanoate + CO2 CO2  (cytosol)
   Genes: gadB [b1493]

352. Dihydrofolate synthase (No1)
   ATP + L-Glutamate + Dihydropteroate + 2.6305e-05 prot_P08192 → H+ + ADP + Phosphate + 7,8-Dihydrofolate  (cytosol)
   Genes: folC [b2315]

353. Gamma glutamyl putrescine synthase (No1)
   ATP + L-Glutamate + Putrescine + 4.6764e-05 prot_P78061 → H+ + ADP + Phosphate + Gamma-glutamyl-putrescine  (cytosol)
   Genes: puuA [b1297]

354. Gamma glutamyl putrescine oxidase (No1)
   O2 + Gamma-glutamyl-putrescine + H2O + 8.4175e-06 prot_P37906 → Ammonium + Hydrogen peroxide + Gamma-glutamyl-gamma-butyraldehyde  (cytosol)
   Genes: puuB [b1301]

355. Gamma-glutamyl-gamma aminobutyric acid dehydrogenase (No1)
   NADP + H2O + Gamma-glutamyl-gamma-butyraldehyde + 5.6253e-06 prot_P23883 → Gamma-glutamyl-gamma aminobutyric acid + 2 H+ + NADPH  (cytosol)
   Genes: puuC [b1300]

356. Gamma-glutamyl-gamma-aminobutyric acid hydrolase (No1)
   Gamma-glutamyl-gamma aminobutyric acid + H2O + 2.3148e-08 prot_P76038 → L-Glutamate + 4-Aminobutanoate  (cytosol)
   Genes: puuD [b1298]

357. Histidinol-phosphate transaminase (No1)
   L-Glutamate + 3-(Imidazol-4-yl)-2-oxopropyl phosphate + 8.9606e-08 prot_P06986 → 2-Oxoglutarate + L-Histidinol phosphate  (cytosol)
   Genes: hisC [b2021]

358. Taurine dioxygenase (No1)
   2-Oxoglutarate + O2 + Taurine C2H7NO3S + 9.2593e-05 prot_P37610 → H+ + Sulfite + Aminoacetaldehyde + Succinate + CO2 CO2  (cytosol)
   Genes: tauD [b0368]

359. Succinyl-CoA synthetase (ADP-forming) (No1)
   ATP + Succinate + CoA + 6.2101e-06 prot_P0A836 + 6.2101e-06 prot_P0AGE9 → ADP + Phosphate + Succinyl-CoA  (cytosol)
   Genes: sucD [b0729] and sucC [b0728]

360. Homoserine O-succinyltransferase (No1)
   L-Homoserine + Succinyl-CoA + 7.5648e-06 prot_P07623 → O-Succinyl-L-homoserine + CoA  (cytosol)
   Genes: metA [b4013]

361. O-succinylhomoserine lyase (L-cysteine) (No1)
   L-Cysteine + O-Succinyl-L-homoserine + 2.2957e-06 prot_P00935 → H+ + L-Cystathionine + Succinate  (cytosol)
   Genes: metB [b3939]

362. Cystathionine b-lyase (arm)
   L-Cystathionine + H2O → pmet_CYSTL  (cytosol)
   Genes: metC [b3008] or malY [b1622]

363. Cystathionine b-lyase (No1)
   6.132e-06 prot_P06721 + pmet_CYSTL → Ammonium + Pyruvate + L-Homocysteine  (cytosol)
   Genes: metC [b3008]

364. Homocysteine S-methyltransferase (No1)
   S-Adenosyl-L-methionine + L-Homocysteine + 0.00073099 prot_Q47690 → H+ + L-Methionine + S-Adenosyl-L-homocysteine  (cytosol)
   Genes: mmuM [b0261]

365. S-adenosylhomocysteine nucleosidase (No1)
   S-Adenosyl-L-homocysteine + H2O + 0.00010684 prot_P0AF12 → S-Ribosyl-L-homocysteine + Adenine  (cytosol)
   Genes: mtn [b0159]

366. Purine-nucleoside phosphorylase (Adenosine) (reversible) (No1)
   Alpha-D-Ribose 1-phosphate + Adenine + 2.3148e-06 prot_P0ABP8 → Phosphate + Adenosine  (cytosol)
   Genes: deoD [b4384]

367. Purine-nucleoside phosphorylase (Adenosine) (No1)
   Phosphate + Adenosine + 2.648e-06 prot_P0ABP8 → Alpha-D-Ribose 1-phosphate + Adenine  (cytosol)
   Genes: deoD [b4384]

368. Pyrimidine-nucleoside phosphorylase (uracil) (reversible) (No1)
   Alpha-D-Ribose 1-phosphate + Uracil + 4.529e-07 prot_P12758 → Phosphate + Uridine  (cytosol)
   Genes: udp [b3831]

369. Uridine kinase  ATPUridine  (No1)
   ATP + Uridine + 9.2593e-07 prot_P0A8F4 → H+ + UMP C9H11N2O9P + ADP  (cytosol)
   Genes: udk [b2066]

370. 5'-nucleotidase (UMP) (arm)
   UMP C9H11N2O9P + H2O → pmet_NTD2  (cytosol)
   Genes: yjjG [b4374] or umpG [b2744] or umpH [b0675]

371. 5'-nucleotidase (UMP) (No1)
   pmet_NTD2 + 3.6695e-07 prot_P0A8Y1 → Phosphate + Uridine  (cytosol)
   Genes: yjjG [b4374]

372. Uridine kinase (GTP:Uridine) (No1)
   Uridine + GTP + 9.2593e-07 prot_P0A8F4 → H+ + UMP C9H11N2O9P + GDP C10H12N5O11P2  (cytosol)
   Genes: udk [b2066]

373. UMP kinase (arm)
   UMP C9H11N2O9P + ATP → pmet_UMPK  (cytosol)
   Genes: cmk [b0910] or pyrH [b0171]

374. UMP kinase (No1)
   2.5484e-06 prot_P0A6I0 + pmet_UMPK → ADP + UDP C9H11N2O12P2  (cytosol)
   Genes: cmk [b0910]

375. Ribonucleoside-diphosphate reductase (UDP) (arm)
   Reduced thioredoxin + UDP C9H11N2O12P2 → pmet_RNDR4  (cytosol)
   Genes: (trxA [b3781] and nrdB [b2235] and nrdA [b2234]) or (nrdB [b2235] and nrdA [b2234] and trxC [b2582])

376. Ribonucleoside-diphosphate reductase (UDP) (No1)
   2.1533e-05 prot_P00452 + 2.1533e-05 prot_P69924 + 2.1533e-05 prot_P0AA25 + pmet_RNDR4 → DUDP C9H11N2O11P2 + Oxidized thioredoxin + H2O  (cytosol)
   Genes: trxA [b3781] and nrdB [b2235] and nrdA [b2234]

377. Thioredoxin reductase (NADPH) (arm)
   H+ + Oxidized thioredoxin + NADPH → pmet_TRDR  (cytosol)
   Genes: (trxB [b0888] and trxA [b3781]) or (trxC [b2582] and trxB [b0888])

378. Thioredoxin reductase (NADPH) (No1)
   0.00042735 prot_P0AA25 + pmet_TRDR + 0.00042735 prot_P0A9P4 → NADP + Reduced thioredoxin  (cytosol)
   Genes: trxB [b0888] and trxA [b3781]

379. Ribonucleoside-diphosphate reductase (ADP) (arm)
   ADP + Reduced thioredoxin → pmet_RNDR1  (cytosol)
   Genes: (trxC [b2582] and nrdB [b2235] and nrdA [b2234]) or (trxA [b3781] and nrdB [b2235] and nrdA [b2234])

380. Ribonucleoside-diphosphate reductase (ADP) (No1)
   pmet_RNDR1 + 2.1533e-05 prot_P00452 + 2.1533e-05 prot_P0AGG4 + 2.1533e-05 prot_P69924 → DADP C10H12N5O9P2 + Oxidized thioredoxin + H2O  (cytosol)
   Genes: trxC [b2582] and nrdB [b2235] and nrdA [b2234]

381. Deoxyadenylate kinase (reversible) (No1)
   DADP C10H12N5O9P2 + ADP + 3.5476e-07 prot_P69441 → ATP + DAMP C10H12N5O6P  (cytosol)
   Genes: adk [b0474]

382. Deoxyadenylate kinase (No1)
   ATP + DAMP C10H12N5O6P + 8.547e-07 prot_P69441 → DADP C10H12N5O9P2 + ADP  (cytosol)
   Genes: adk [b0474]

383. Ribonucleoside-diphosphate reductase (ADP) (No2)
   pmet_RNDR1 + 2.1533e-05 prot_P00452 + 2.1533e-05 prot_P69924 + 2.1533e-05 prot_P0AA25 → DADP C10H12N5O9P2 + Oxidized thioredoxin + H2O  (cytosol)
   Genes: trxA [b3781] and nrdB [b2235] and nrdA [b2234]

384. Phosphoadenylyl-sulfate reductase (thioredoxin) (arm)
   3'-Phosphoadenylyl sulfate + Reduced thioredoxin → pmet_PAPSR  (cytosol)
   Genes: (trxC [b2582] and cysH [b2762]) or (trxA [b3781] and cysH [b2762])

385. Phosphoadenylyl-sulfate reductase (thioredoxin) (No1)
   0.00082919 prot_P0AGG4 + pmet_PAPSR + 0.00082919 prot_P17854 → 2 H+ + Sulfite + Oxidized thioredoxin + Adenosine 3',5'-bisphosphate  (cytosol)
   Genes: trxC [b2582] and cysH [b2762]